One subsystem of AGORA2 Streptococcus agalactiae str Gottschalk 999B, a genome-scale metabolic model of Streptococcus agalactiae str Gottschalk 999B, version 2.01: 5 reactions and 5 genes.

- 2-Oxoglutarate + L-alanine <-> L-glutamate + Pyruvate in the cytosol. L-Alanine Transaminase (EC 2.6.1.2), encoded by 1105242.3.1434.peg.
- ATP + L-glutamate + H+ <-> ADP + L-Glutamyl 1-phosphate in the cytosol. ATP:L-glutamate 1-phosphotransferase, encoded by QOR44_RS08600 [WP_001096753.1] or SAG0216_RS113820.
- ATP + L-glutamate + Ammonium -> ADP + L-glutamine + H+ + phosphate in the cytosol. Glutamine Synthetase (EC 6.3.1.2), encoded by 1105242.3.1647_18.peg.
- D-Glutamate <-> L-glutamate in the cytosol. glutamate racemase (EC 5.1.1.3), encoded by 1105242.3.1362.peg.
- 1-Pyrroline-5-carboxylate + 2 H2O + NAD+ -> L-glutamate + H+ + NADH in the cytosol. 1-pyrroline-5-carboxylate dehydrogenase (EC 1.5.1.12), no gene assigned.

Subsystem: Glutamate metabolism